Pathway: Metabolic pathways - Burkholderia oklahomensis C6786 (part 1 of 10)
KEGG pathway boc01100
Organism: Burkholderia oklahomensis C6786 (Prokaryotes > Bacteria > Betaproteobacteria > Burkholderia)
Derived from the reference map by orthology, which does not show that the pathway is active here.
Class: Pathway map

Fatty acid biosynthesis, elongation (module M00083, complete in this genome):
Step 1: Acetyl-[acyl-carrier protein] + Malonyl-[acyl-carrier protein] <=> Acetoacetyl-[acp]. Acetyl-[acyl-carrier protein] + Malonyl-[acyl-carrier protein] <=> Acetoacetyl-[acp] + CO2 + Acyl-carrier protein (R04355, EC 2.3.1.179). Catalysed by 3-oxoacyl-[acyl-carrier-protein] synthase II: BG90_2529, fabF (BG90_2655).
Step 2: Acetoacetyl-[acp] <=> (3R)-3-Hydroxybutanoyl-[acyl-carrier protein]. (3R)-3-Hydroxybutanoyl-[acyl-carrier protein] + NADP+ <=> Acetoacetyl-[acp] + NADPH + H+ (R04533, EC 1.1.1.100). Catalysed by 3-oxoacyl-[acyl-carrier protein] reductase: fabG (BG90_2653), BG90_3026, BG90_4339, BG90_442, BG90_5175, BG90_5556, BG90_573.
Step 3: (3R)-3-Hydroxybutanoyl-[acyl-carrier protein] <=> But-2-enoyl-[acyl-carrier protein]. (3R)-3-Hydroxybutanoyl-[acyl-carrier protein] <=> But-2-enoyl-[acyl-carrier protein] + H2O (R04428, EC 4.2.1.59). Catalysed by 3-hydroxyacyl-[acyl-carrier-protein] dehydratase: fabZ (BG90_2988).
Step 4: But-2-enoyl-[acyl-carrier protein] <=> Butyryl-[acp]. Butyryl-[acp] + NAD+ <=> But-2-enoyl-[acyl-carrier protein] + NADH + H+ (R04429, EC 1.3.1.9). Catalysed by enoyl-[acyl-carrier protein] reductase I: BG90_2927, BG90_5780; enoyl-[acyl-carrier protein] reductase / trans-2-enoyl-CoA reductase (NAD+): BG90_16. Alternatively: Butyryl-[acp] + NADP+ <=> But-2-enoyl-[acyl-carrier protein] + NADPH + H+ (R04430, EC 1.3.1.10). Catalysed by enoyl-[acyl-carrier protein] reductase I: BG90_2927, BG90_5780.
Step 5: Butyryl-[acp] + Malonyl-[acyl-carrier protein] <=> 3-Oxohexanoyl-[acp]. Butyryl-[acp] + Malonyl-[acyl-carrier protein] <=> 3-Oxohexanoyl-[acp] + CO2 + Acyl-carrier protein (R04952, EC 2.3.1.179). Catalysed by 3-oxoacyl-[acyl-carrier-protein] synthase II: BG90_2529, fabF.
Step 6: 3-Oxohexanoyl-[acp] <=> (3R)-3-Hydroxyhexanoyl-[acyl-carrier protein]. (3R)-3-Hydroxyhexanoyl-[acyl-carrier protein] + NADP+ <=> 3-Oxohexanoyl-[acp] + NADPH + H+ (R04953, EC 1.1.1.100). Catalysed by 3-oxoacyl-[acyl-carrier protein] reductase: fabG, BG90_3026, BG90_4339, BG90_442, BG90_5175, BG90_5556, BG90_573.
Step 7: (3R)-3-Hydroxyhexanoyl-[acyl-carrier protein] <=> trans-Hex-2-enoyl-[acp]. (3R)-3-Hydroxyhexanoyl-[acyl-carrier protein] <=> trans-Hex-2-enoyl-[acp] + H2O (R04954, EC 4.2.1.59). Catalysed by 3-hydroxyacyl-[acyl-carrier-protein] dehydratase: fabZ.
Step 8: trans-Hex-2-enoyl-[acp] <=> Hexanoyl-[acp]. Hexanoyl-[acp] + NAD+ <=> trans-Hex-2-enoyl-[acp] + NADH + H+ (R04955, EC 1.3.1.9). Catalysed by enoyl-[acyl-carrier protein] reductase I: BG90_2927, BG90_5780; enoyl-[acyl-carrier protein] reductase / trans-2-enoyl-CoA reductase (NAD+): BG90_16. Alternatively: Hexanoyl-[acp] + NADP+ <=> trans-Hex-2-enoyl-[acp] + NADPH + H+ (R04956, EC 1.3.1.10). Catalysed by enoyl-[acyl-carrier protein] reductase I: BG90_2927, BG90_5780.
Step 9: Hexanoyl-[acp] + Malonyl-[acyl-carrier protein] <=> 3-Oxooctanoyl-[acp]. Hexanoyl-[acp] + Malonyl-[acyl-carrier protein] <=> 3-Oxooctanoyl-[acp] + CO2 + Acyl-carrier protein (R04957, EC 2.3.1.179). Catalysed by 3-oxoacyl-[acyl-carrier-protein] synthase II: BG90_2529, fabF.
Step 10: 3-Oxooctanoyl-[acp] <=> (3R)-3-Hydroxyoctanoyl-[acyl-carrier protein]. (3R)-3-Hydroxyoctanoyl-[acyl-carrier protein] + NADP+ <=> 3-Oxooctanoyl-[acp] + NADPH + H+ (R04536, EC 1.1.1.100). Catalysed by 3-oxoacyl-[acyl-carrier protein] reductase: fabG, BG90_3026, BG90_4339, BG90_442, BG90_5175, BG90_5556, BG90_573.
Step 11: (3R)-3-Hydroxyoctanoyl-[acyl-carrier protein] <=> trans-Oct-2-enoyl-[acp]. (3R)-3-Hydroxyoctanoyl-[acyl-carrier protein] <=> trans-Oct-2-enoyl-[acp] + H2O (R04537, EC 4.2.1.59). Catalysed by 3-hydroxyacyl-[acyl-carrier-protein] dehydratase: fabZ.
Step 12: trans-Oct-2-enoyl-[acp] <=> Octanoyl-[acp]. Octanoyl-[acp] + NAD+ <=> trans-Oct-2-enoyl-[acp] + NADH + H+ (R04958, EC 1.3.1.9). Catalysed by enoyl-[acyl-carrier protein] reductase I: BG90_2927, BG90_5780; enoyl-[acyl-carrier protein] reductase / trans-2-enoyl-CoA reductase (NAD+): BG90_16. Alternatively: Octanoyl-[acp] + NADP+ <=> trans-Oct-2-enoyl-[acp] + NADPH + H+ (R04959, EC 1.3.1.10). Catalysed by enoyl-[acyl-carrier protein] reductase I: BG90_2927, BG90_5780.
Step 13: Octanoyl-[acp] + Malonyl-[acyl-carrier protein] <=> 3-Oxodecanoyl-[acp]. Octanoyl-[acp] + Malonyl-[acyl-carrier protein] <=> 3-Oxodecanoyl-[acp] + CO2 + Acyl-carrier protein (R04960, EC 2.3.1.179). Catalysed by 3-oxoacyl-[acyl-carrier-protein] synthase II: BG90_2529, fabF.
Step 14: 3-Oxodecanoyl-[acp] <=> (3R)-3-Hydroxydecanoyl-[acyl-carrier protein]. (3R)-3-Hydroxydecanoyl-[acyl-carrier protein] + NADP+ <=> 3-Oxodecanoyl-[acp] + NADPH (R04534, EC 1.1.1.100). Catalysed by 3-oxoacyl-[acyl-carrier protein] reductase: fabG, BG90_3026, BG90_4339, BG90_442, BG90_5175, BG90_5556, BG90_573.
Step 15: (3R)-3-Hydroxydecanoyl-[acyl-carrier protein] <=> trans-Dec-2-enoyl-[acp]. (3R)-3-Hydroxydecanoyl-[acyl-carrier protein] <=> trans-Dec-2-enoyl-[acp] + H2O (R04535, EC 4.2.1.59). Catalysed by 3-hydroxyacyl-[acyl-carrier-protein] dehydratase: fabZ.
Step 16: trans-Dec-2-enoyl-[acp] <=> Decanoyl-[acp]. Decanoyl-[acp] + NAD+ <=> trans-Dec-2-enoyl-[acp] + NADH + H+ (R04961, EC 1.3.1.9). Catalysed by enoyl-[acyl-carrier protein] reductase I: BG90_2927, BG90_5780; enoyl-[acyl-carrier protein] reductase / trans-2-enoyl-CoA reductase (NAD+): BG90_16. Alternatively: Decanoyl-[acp] + NADP+ <=> trans-Dec-2-enoyl-[acp] + NADPH + H+ (R04962, EC 1.3.1.10). Catalysed by enoyl-[acyl-carrier protein] reductase I: BG90_2927, BG90_5780.
Step 17: Decanoyl-[acp] + Malonyl-[acyl-carrier protein] <=> 3-Oxododecanoyl-[acp]. Decanoyl-[acp] + Malonyl-[acyl-carrier protein] <=> 3-Oxododecanoyl-[acp] + CO2 + Acyl-carrier protein (R04963, EC 2.3.1.179). Catalysed by 3-oxoacyl-[acyl-carrier-protein] synthase II: BG90_2529, fabF.
Step 18: 3-Oxododecanoyl-[acp] <=> (3R)-3-Hydroxydodecanoyl-[acyl-carrier protein]. (3R)-3-Hydroxydodecanoyl-[acyl-carrier protein] + NADP+ <=> 3-Oxododecanoyl-[acp] + NADPH + H+ (R04964, EC 1.1.1.100). Catalysed by 3-oxoacyl-[acyl-carrier protein] reductase: fabG, BG90_3026, BG90_4339, BG90_442, BG90_5175, BG90_5556, BG90_573.
Step 19: (3R)-3-Hydroxydodecanoyl-[acyl-carrier protein] <=> trans-Dodec-2-enoyl-[acp]. (3R)-3-Hydroxydodecanoyl-[acyl-carrier protein] <=> trans-Dodec-2-enoyl-[acp] + H2O (R04965, EC 4.2.1.59). Catalysed by 3-hydroxyacyl-[acyl-carrier-protein] dehydratase: fabZ.
Step 20: trans-Dodec-2-enoyl-[acp] <=> Dodecanoyl-[acyl-carrier protein]. Dodecanoyl-[acyl-carrier protein] + NAD+ <=> trans-Dodec-2-enoyl-[acp] + NADH + H+ (R04724, EC 1.3.1.9). Catalysed by enoyl-[acyl-carrier protein] reductase I: BG90_2927, BG90_5780; enoyl-[acyl-carrier protein] reductase / trans-2-enoyl-CoA reductase (NAD+): BG90_16. Alternatively: Dodecanoyl-[acyl-carrier protein] + NADP+ <=> trans-Dodec-2-enoyl-[acp] + NADPH + H+ (R04725, EC 1.3.1.10). Catalysed by enoyl-[acyl-carrier protein] reductase I: BG90_2927, BG90_5780.
Step 21: Dodecanoyl-[acyl-carrier protein] + Malonyl-[acyl-carrier protein] <=> 3-Oxotetradecanoyl-[acp]. Dodecanoyl-[acyl-carrier protein] + Malonyl-[acyl-carrier protein] <=> 3-Oxotetradecanoyl-[acp] + CO2 + Acyl-carrier protein (R04726, EC 2.3.1.179). Catalysed by 3-oxoacyl-[acyl-carrier-protein] synthase II: BG90_2529, fabF.
Step 22: 3-Oxotetradecanoyl-[acp] <=> (3R)-3-Hydroxytetradecanoyl-[acyl-carrier protein]. (3R)-3-Hydroxytetradecanoyl-[acyl-carrier protein] + NADP+ <=> 3-Oxotetradecanoyl-[acp] + NADPH + H+ (R04566, EC 1.1.1.100). Catalysed by 3-oxoacyl-[acyl-carrier protein] reductase: fabG, BG90_3026, BG90_4339, BG90_442, BG90_5175, BG90_5556, BG90_573.
Step 23: (3R)-3-Hydroxytetradecanoyl-[acyl-carrier protein] <=> trans-Tetradec-2-enoyl-[acp]. (3R)-3-Hydroxytetradecanoyl-[acyl-carrier protein] <=> trans-Tetradec-2-enoyl-[acp] + H2O (R04568, EC 4.2.1.59). Catalysed by 3-hydroxyacyl-[acyl-carrier-protein] dehydratase: fabZ.
Step 24: trans-Tetradec-2-enoyl-[acp] <=> Tetradecanoyl-[acp]. Tetradecanoyl-[acp] + NAD+ <=> trans-Tetradec-2-enoyl-[acp] + NADH + H+ (R04966, EC 1.3.1.9). Catalysed by enoyl-[acyl-carrier protein] reductase I: BG90_2927, BG90_5780; enoyl-[acyl-carrier protein] reductase / trans-2-enoyl-CoA reductase (NAD+): BG90_16. Alternatively: Tetradecanoyl-[acp] + NADP+ <=> trans-Tetradec-2-enoyl-[acp] + NADPH + H+ (R04967, EC 1.3.1.10). Catalysed by enoyl-[acyl-carrier protein] reductase I: BG90_2927, BG90_5780.
Step 25: Tetradecanoyl-[acp] + Malonyl-[acyl-carrier protein] <=> 3-Oxohexadecanoyl-[acp]. Tetradecanoyl-[acp] + Malonyl-[acyl-carrier protein] <=> 3-Oxohexadecanoyl-[acp] + CO2 + Acyl-carrier protein (R04968, EC 2.3.1.179). Catalysed by 3-oxoacyl-[acyl-carrier-protein] synthase II: BG90_2529, fabF.
Step 26: 3-Oxohexadecanoyl-[acp] <=> (3R)-3-Hydroxypalmitoyl-[acyl-carrier protein]. (3R)-3-Hydroxypalmitoyl-[acyl-carrier protein] + NADP+ <=> 3-Oxohexadecanoyl-[acp] + NADPH + H+ (R04543, EC 1.1.1.100). Catalysed by 3-oxoacyl-[acyl-carrier protein] reductase: fabG, BG90_3026, BG90_4339, BG90_442, BG90_5175, BG90_5556, BG90_573.
Step 27: (3R)-3-Hydroxypalmitoyl-[acyl-carrier protein] <=> trans-Hexadec-2-enoyl-[acp]. (3R)-3-Hydroxypalmitoyl-[acyl-carrier protein] <=> trans-Hexadec-2-enoyl-[acp] + H2O (R04544, EC 4.2.1.59). Catalysed by 3-hydroxyacyl-[acyl-carrier-protein] dehydratase: fabZ.
Step 28: trans-Hexadec-2-enoyl-[acp] <=> Hexadecanoyl-[acp]. Hexadecanoyl-[acp] + NAD+ <=> trans-Hexadec-2-enoyl-[acp] + NADH + H+ (R04969, EC 1.3.1.9). Catalysed by enoyl-[acyl-carrier protein] reductase I: BG90_2927, BG90_5780; enoyl-[acyl-carrier protein] reductase / trans-2-enoyl-CoA reductase (NAD+): BG90_16. Alternatively: Hexadecanoyl-[acp] + NADP+ <=> trans-Hexadec-2-enoyl-[acp] + NADPH + H+ (R04970, EC 1.3.1.10). Catalysed by enoyl-[acyl-carrier protein] reductase I: BG90_2927, BG90_5780.

beta-Oxidation (module M00087, complete in this genome):
Step 1: Palmitoyl-CoA <=> trans-Hexadec-2-enoyl-CoA. Palmitoyl-CoA + FAD <=> trans-Hexadec-2-enoyl-CoA + FADH2 (R01279, EC 1.3.8.7, 1.3.8.8). Catalysed by acyl-CoA dehydrogenase: BG90_1104, BG90_34, BG90_3402, BG90_371, BG90_4327, BG90_4532, BG90_981; long-chain-acyl-CoA dehydrogenase: BG90_1516.
Step 2: trans-Hexadec-2-enoyl-CoA <=> (S)-3-Hydroxyhexadecanoyl-CoA. (S)-3-Hydroxyhexadecanoyl-CoA <=> trans-Hexadec-2-enoyl-CoA + H2O (R04738, EC 4.2.1.17). Catalysed by enoyl-CoA hydratase: BG90_1994; 3-hydroxyacyl-CoA dehydrogenase / enoyl-CoA hydratase / 3-hydroxybutyryl-CoA epimerase: BG90_1514.
Step 3: (S)-3-Hydroxyhexadecanoyl-CoA <=> 3-Oxopalmitoyl-CoA. (S)-3-Hydroxyhexadecanoyl-CoA + NAD+ <=> 3-Oxopalmitoyl-CoA + NADH + H+ (R04737, EC 1.1.1.35). Catalysed by 3-hydroxyacyl-CoA dehydrogenase / enoyl-CoA hydratase / 3-hydroxybutyryl-CoA epimerase: BG90_1514; 3-hydroxyacyl-CoA dehydrogenase: BG90_1168, BG90_3114, BG90_944.
Step 4: 3-Oxopalmitoyl-CoA <=> Tetradecanoyl-CoA + Acetyl-CoA. Tetradecanoyl-CoA + Acetyl-CoA <=> CoA + 3-Oxopalmitoyl-CoA (R03991, EC 2.3.1.16). Catalysed by acetyl-CoA acyltransferase: BG90_3116, BG90_943.
Step 5: Tetradecanoyl-CoA <=> trans-Tetradec-2-enoyl-CoA. Tetradecanoyl-CoA + FAD <=> trans-Tetradec-2-enoyl-CoA + FADH2 (R03990, EC 1.3.8.7, 1.3.8.8). Catalysed by acyl-CoA dehydrogenase: BG90_1104, BG90_34, BG90_3402, BG90_371, BG90_4327, BG90_4532, BG90_981; long-chain-acyl-CoA dehydrogenase: BG90_1516.
Step 6: trans-Tetradec-2-enoyl-CoA <=> (S)-3-Hydroxytetradecanoyl-CoA. (S)-3-Hydroxytetradecanoyl-CoA <=> trans-Tetradec-2-enoyl-CoA + H2O (R04740, EC 4.2.1.17). Catalysed by enoyl-CoA hydratase: BG90_1994; 3-hydroxyacyl-CoA dehydrogenase / enoyl-CoA hydratase / 3-hydroxybutyryl-CoA epimerase: BG90_1514.
Step 7: (S)-3-Hydroxytetradecanoyl-CoA <=> 3-Oxotetradecanoyl-CoA. (S)-3-Hydroxytetradecanoyl-CoA + NAD+ <=> 3-Oxotetradecanoyl-CoA + NADH (R04739, EC 1.1.1.35). Catalysed by 3-hydroxyacyl-CoA dehydrogenase / enoyl-CoA hydratase / 3-hydroxybutyryl-CoA epimerase: BG90_1514; 3-hydroxyacyl-CoA dehydrogenase: BG90_1168, BG90_3114, BG90_944.
Step 8: 3-Oxotetradecanoyl-CoA <=> Lauroyl-CoA + Acetyl-CoA. Lauroyl-CoA + Acetyl-CoA <=> CoA + 3-Oxotetradecanoyl-CoA (R03858, EC 2.3.1.16). Catalysed by acetyl-CoA acyltransferase: BG90_3116, BG90_943.
Step 9: Lauroyl-CoA <=> 2-trans-Dodecenoyl-CoA. Lauroyl-CoA + FAD <=> 2-trans-Dodecenoyl-CoA + FADH2 (R03857, EC 1.3.8.7, 1.3.8.8). Catalysed by acyl-CoA dehydrogenase: BG90_1104, BG90_34, BG90_3402, BG90_371, BG90_4327, BG90_4532, BG90_981; long-chain-acyl-CoA dehydrogenase: BG90_1516.
Step 10: 2-trans-Dodecenoyl-CoA <=> (S)-3-Hydroxydodecanoyl-CoA. (S)-3-Hydroxydodecanoyl-CoA <=> 2-trans-Dodecenoyl-CoA + H2O (R04170, EC 4.2.1.17). Catalysed by enoyl-CoA hydratase: BG90_1994; 3-hydroxyacyl-CoA dehydrogenase / enoyl-CoA hydratase / 3-hydroxybutyryl-CoA epimerase: BG90_1514.
Step 11: (S)-3-Hydroxydodecanoyl-CoA <=> 3-Oxododecanoyl-CoA. (S)-3-Hydroxydodecanoyl-CoA + NAD+ <=> 3-Oxododecanoyl-CoA + NADH + H+ (R04741, EC 1.1.1.35). Catalysed by 3-hydroxyacyl-CoA dehydrogenase / enoyl-CoA hydratase / 3-hydroxybutyryl-CoA epimerase: BG90_1514; 3-hydroxyacyl-CoA dehydrogenase: BG90_1168, BG90_3114, BG90_944.
Step 12: 3-Oxododecanoyl-CoA <=> Decanoyl-CoA + Acetyl-CoA. Decanoyl-CoA + Acetyl-CoA <=> CoA + 3-Oxododecanoyl-CoA (R04742, EC 2.3.1.16). Catalysed by acetyl-CoA acyltransferase: BG90_3116, BG90_943.
Step 13: Decanoyl-CoA <=> trans-Dec-2-enoyl-CoA. Decanoyl-CoA + FAD <=> trans-Dec-2-enoyl-CoA + FADH2 (R04754, EC 1.3.8.7, 1.3.8.8). Catalysed by acyl-CoA dehydrogenase: BG90_1104, BG90_34, BG90_3402, BG90_371, BG90_4327, BG90_4532, BG90_981; long-chain-acyl-CoA dehydrogenase: BG90_1516.
Step 14: trans-Dec-2-enoyl-CoA <=> (S)-Hydroxydecanoyl-CoA. (S)-Hydroxydecanoyl-CoA <=> trans-Dec-2-enoyl-CoA + H2O (R04744, EC 4.2.1.17). Catalysed by enoyl-CoA hydratase: BG90_1994; 3-hydroxyacyl-CoA dehydrogenase / enoyl-CoA hydratase / 3-hydroxybutyryl-CoA epimerase: BG90_1514.
Step 15: (S)-Hydroxydecanoyl-CoA <=> 3-Oxodecanoyl-CoA. (S)-Hydroxydecanoyl-CoA + NAD+ <=> 3-Oxodecanoyl-CoA + NADH + H+ (R04743, EC 1.1.1.35). Catalysed by 3-hydroxyacyl-CoA dehydrogenase: BG90_1168, BG90_3114, BG90_944.
Step 16: 3-Oxodecanoyl-CoA <=> Octanoyl-CoA + Acetyl-CoA. Octanoyl-CoA + Acetyl-CoA <=> CoA + 3-Oxodecanoyl-CoA (R03778, EC 2.3.1.16). Catalysed by acetyl-CoA acyltransferase: BG90_3116, BG90_943.
Step 17: Octanoyl-CoA <=> trans-Oct-2-enoyl-CoA. Octanoyl-CoA + FAD <=> trans-Oct-2-enoyl-CoA + FADH2 (R03777, EC 1.3.8.7, 1.3.8.8). Catalysed by acyl-CoA dehydrogenase: BG90_1104, BG90_34, BG90_3402, BG90_371, BG90_4327, BG90_4532, BG90_981; long-chain-acyl-CoA dehydrogenase: BG90_1516.
Step 18: trans-Oct-2-enoyl-CoA <=> (S)-3-Hydroxyoctanoyl-CoA. (S)-3-Hydroxyoctanoyl-CoA <=> trans-Oct-2-enoyl-CoA + H2O (R04746, EC 4.2.1.17). Catalysed by enoyl-CoA hydratase: BG90_1994; 3-hydroxyacyl-CoA dehydrogenase / enoyl-CoA hydratase / 3-hydroxybutyryl-CoA epimerase: BG90_1514.
Step 19: (S)-3-Hydroxyoctanoyl-CoA <=> 3-Oxooctanoyl-CoA. (S)-3-Hydroxyoctanoyl-CoA + NAD+ <=> 3-Oxooctanoyl-CoA + NADH + H+ (R04745, EC 1.1.1.35). Catalysed by 3-hydroxyacyl-CoA dehydrogenase / enoyl-CoA hydratase / 3-hydroxybutyryl-CoA epimerase: BG90_1514; 3-hydroxyacyl-CoA dehydrogenase: BG90_1168, BG90_3114, BG90_944.
Step 20: 3-Oxooctanoyl-CoA <=> Hexanoyl-CoA + Acetyl-CoA. Hexanoyl-CoA + Acetyl-CoA <=> CoA + 3-Oxooctanoyl-CoA (R04747, EC 2.3.1.16). Catalysed by acetyl-CoA acyltransferase: BG90_3116, BG90_943.
Step 21: Hexanoyl-CoA <=> trans-Hex-2-enoyl-CoA. Hexanoyl-CoA + FAD <=> trans-Hex-2-enoyl-CoA + FADH2 (R04751, EC 1.3.8.7, 1.3.8.8). Catalysed by acyl-CoA dehydrogenase: BG90_1104, BG90_34, BG90_3402, BG90_371, BG90_4327, BG90_4532, BG90_981; long-chain-acyl-CoA dehydrogenase: BG90_1516.
Step 22: trans-Hex-2-enoyl-CoA <=> (S)-Hydroxyhexanoyl-CoA. (S)-Hydroxyhexanoyl-CoA <=> trans-Hex-2-enoyl-CoA + H2O (R04749, EC 4.2.1.17). Catalysed by enoyl-CoA hydratase: BG90_1994; 3-hydroxyacyl-CoA dehydrogenase / enoyl-CoA hydratase / 3-hydroxybutyryl-CoA epimerase: BG90_1514.
Step 23: (S)-Hydroxyhexanoyl-CoA <=> 3-Oxohexanoyl-CoA. (S)-Hydroxyhexanoyl-CoA + NAD+ <=> 3-Oxohexanoyl-CoA + NADH + H+ (R04748, EC 1.1.1.35). Catalysed by 3-hydroxyacyl-CoA dehydrogenase / enoyl-CoA hydratase / 3-hydroxybutyryl-CoA epimerase: BG90_1514; 3-hydroxyacyl-CoA dehydrogenase: BG90_1168, BG90_3114, BG90_944.
Step 24: 3-Oxohexanoyl-CoA <=> Butanoyl-CoA + Acetyl-CoA. Acetyl-CoA + Butanoyl-CoA <=> CoA + 3-Oxohexanoyl-CoA (R01177, EC 2.3.1.16, 2.3.1.9). Catalysed by acetyl-CoA C-acetyltransferase: BG90_1217, BG90_1515, BG90_3240, BG90_3246; acetyl-CoA acyltransferase: BG90_3116, BG90_943.
Step 25: Butanoyl-CoA <=> Crotonoyl-CoA. Butanoyl-CoA + FAD <=> FADH2 + Crotonoyl-CoA (R01175, EC 1.3.8.7). Catalysed by acyl-CoA dehydrogenase: BG90_1104, BG90_34, BG90_3402, BG90_371, BG90_4327, BG90_4532, BG90_981.
Step 26: Crotonoyl-CoA <=> (S)-3-Hydroxybutanoyl-CoA. (S)-3-Hydroxybutanoyl-CoA <=> Crotonoyl-CoA + H2O (R03026, EC 4.2.1.17). Catalysed by enoyl-CoA hydratase: BG90_1994; 3-hydroxyacyl-CoA dehydrogenase / enoyl-CoA hydratase / 3-hydroxybutyryl-CoA epimerase: BG90_1514.
Step 27: (S)-3-Hydroxybutanoyl-CoA <=> Acetoacetyl-CoA. (S)-3-Hydroxybutanoyl-CoA + NAD+ <=> Acetoacetyl-CoA + NADH + H+ (R01975, EC 1.1.1.35). Catalysed by 3-hydroxyacyl-CoA dehydrogenase / enoyl-CoA hydratase / 3-hydroxybutyryl-CoA epimerase: BG90_1514; 3-hydroxyacyl-CoA dehydrogenase: BG90_1168, BG90_3114, BG90_944.
Step 28: Acetoacetyl-CoA <=> Acetyl-CoA. 2 Acetyl-CoA <=> CoA + Acetoacetyl-CoA (R00238, EC 2.3.1.16, 2.3.1.9). Catalysed by acetyl-CoA C-acetyltransferase: BG90_1217, BG90_1515, BG90_3240, BG90_3246; acetyl-CoA acyltransferase: BG90_3116, BG90_943.

Tetrahydrofolate biosynthesis, GTP => THF (module M00126, complete in this genome):
Step 1: GTP <=> Formamidopyrimidine nucleoside triphosphate. GTP + H2O <=> Formamidopyrimidine nucleoside triphosphate (R00428, EC 3.5.4.16). Catalysed by GTP cyclohydrolase IA: folE (BG90_4114); GTP cyclohydrolase IB: folE2 (BG90_4629).
Step 2: Formamidopyrimidine nucleoside triphosphate <=> 2,5-Diaminopyrimidine nucleoside triphosphate. Formamidopyrimidine nucleoside triphosphate + H2O <=> 2,5-Diaminopyrimidine nucleoside triphosphate + Formate (R05046, EC 3.5.4.16). Catalysed by GTP cyclohydrolase IA: folE; GTP cyclohydrolase IB: folE2.
Step 3: 2,5-Diaminopyrimidine nucleoside triphosphate <=> 2,5-Diamino-6-(5'-triphosphoryl-3',4'-trihydroxy-2'-oxopentyl)-amino-4-oxopyrimidine (R05048, EC 3.5.4.16). Catalysed by GTP cyclohydrolase IA: folE; GTP cyclohydrolase IB: folE2.
Step 4: 2,5-Diamino-6-(5'-triphosphoryl-3',4'-trihydroxy-2'-oxopentyl)-amino-4-oxopyrimidine <=> 7,8-Dihydroneopterin 3'-triphosphate. 7,8-Dihydroneopterin 3'-triphosphate + H2O <=> 2,5-Diamino-6-(5'-triphosphoryl-3',4'-trihydroxy-2'-oxopentyl)-amino-4-oxopyrimidine (R04639, EC 3.5.4.16). Catalysed by GTP cyclohydrolase IA: folE; GTP cyclohydrolase IB: folE2.
Step 5: 7,8-Dihydroneopterin 3'-triphosphate <=> Dihydroneopterin phosphate. 7,8-Dihydroneopterin 3'-triphosphate + H2O <=> Dihydroneopterin phosphate + Diphosphate (R04638, EC 3.6.1.67). Catalysed by dihydroneopterin triphosphate diphosphatase: BG90_948.
Step 6: Dihydroneopterin phosphate <=> 7,8-Dihydroneopterin. Reaction R04621. No gene is listed for this step.
  Alternative to steps 5-6: 7,8-Dihydroneopterin 3'-triphosphate <=> 7,8-Dihydroneopterin. 7,8-Dihydroneopterin 3'-triphosphate + 3 H2O <=> 7,8-Dihydroneopterin + 3 Orthophosphate (R04620, EC 3.1.3.1). Catalysed by alkaline phosphatase: BG90_1227, BG90_1228.
Step 7: 7,8-Dihydroneopterin <=> 6-(Hydroxymethyl)-7,8-dihydropterin. 7,8-Dihydroneopterin <=> Glycolaldehyde + 6-(Hydroxymethyl)-7,8-dihydropterin (R03504, EC 4.1.2.25). Catalysed by 7,8-dihydroneopterin aldolase/epimerase/oxygenase: BG90_1283, BG90_5053.
Step 8: 6-(Hydroxymethyl)-7,8-dihydropterin <=> 6-Hydroxymethyl-7,8-dihydropterin diphosphate. ATP + 6-(Hydroxymethyl)-7,8-dihydropterin <=> AMP + 6-Hydroxymethyl-7,8-dihydropterin diphosphate (R03503, EC 2.7.6.3). Catalysed by 2-amino-4-hydroxy-6-hydroxymethyldihydropteridine diphosphokinase: folK (BG90_2240).
Step 9: From the product of step 7: 6-(Hydroxymethyl)-7,8-dihydropterin <=> Dihydropteroate. 6-(Hydroxymethyl)-7,8-dihydropterin + 4-Aminobenzoate <=> Dihydropteroate + H2O (R03066, EC 2.5.1.15). Catalysed by dihydropteroate synthase: folP (BG90_218).
Step 10: From the product of step 8: 6-Hydroxymethyl-7,8-dihydropterin diphosphate <=> Dihydropteroate. 6-Hydroxymethyl-7,8-dihydropterin diphosphate + 4-Aminobenzoate <=> Diphosphate + Dihydropteroate (R03067, EC 2.5.1.15). Catalysed by dihydropteroate synthase: folP.
Step 11: Dihydropteroate <=> Dihydrofolate. ATP + Dihydropteroate + L-Glutamate <=> ADP + Orthophosphate + Dihydrofolate (R02237, EC 6.3.2.12, 6.3.2.17). Catalysed by dihydrofolate synthase / folylpolyglutamate synthase: folC (BG90_4694).
Step 12: Dihydrofolate <=> Tetrahydrofolate. Tetrahydrofolate + NAD+ <=> Dihydrofolate + NADH + H+ (R00936, EC 1.5.1.3). Catalysed by dihydrofolate reductase: BG90_2609. Alternatively: Tetrahydrofolate + NADP+ <=> Dihydrofolate + NADPH + H+ (R00939, EC 1.5.1.3). Catalysed by dihydrofolate reductase: BG90_2609.

Citrate cycle (TCA cycle, Krebs cycle) (module M00009, complete in this genome):
Step 1: Acetyl-CoA + Oxaloacetate <=> Citrate. Citrate + CoA <=> Acetyl-CoA + H2O + Oxaloacetate (R00351, EC 2.3.3.1, 2.3.3.5). Catalysed by citrate synthase: gltA (BG90_4676), BG90_746; 2-methylcitrate synthase: BG90_3812.
Step 2: Citrate <=> Isocitrate. Citrate <=> cis-Aconitate + H2O (R01325, EC 4.2.1.3). Catalysed by aconitate hydratase A / 2-methylisocitrate dehydratase: acnA (BG90_4665). Then: Isocitrate <=> cis-Aconitate + H2O (R01900, EC 4.2.1.3). Catalysed by aconitate hydratase A / 2-methylisocitrate dehydratase: acnA. Alternatively: Citrate <=> Isocitrate (R01324, EC 4.2.1.3). Catalysed by aconitate hydratase A / 2-methylisocitrate dehydratase: acnA.
Step 3: Isocitrate <=> 2-Oxoglutarate. Isocitrate + NADP+ <=> Oxalosuccinate + NADPH + H+ (R01899, EC 1.1.1.42). Catalysed by isocitrate dehydrogenase: icd (BG90_738). Then: Oxalosuccinate <=> 2-Oxoglutarate + CO2 (R00268, EC 1.1.1.42). Catalysed by isocitrate dehydrogenase: icd. Alternatively: Isocitrate + NADP+ <=> 2-Oxoglutarate + CO2 + NADPH + H+ (R00267, EC 1.1.1.42). Catalysed by isocitrate dehydrogenase: icd.
Step 4: 2-Oxoglutarate + Enzyme N6-(lipoyl)lysine => [Dihydrolipoyllysine-residue succinyltransferase] S-succinyldihydrolipoyllysine. 2-Oxoglutarate + Thiamin diphosphate <=> 3-Carboxy-1-hydroxypropyl-ThPP + CO2 (R00621, EC 1.2.4.2). Catalysed by 2-oxoglutarate dehydrogenase E1 component: sucA (BG90_3568). Then: 3-Carboxy-1-hydroxypropyl-ThPP + Enzyme N6-(lipoyl)lysine <=> [Dihydrolipoyllysine-residue succinyltransferase] S-succinyldihydrolipoyllysine + Thiamin diphosphate (R03316, EC 1.2.4.2). Catalysed by 2-oxoglutarate dehydrogenase E1 component: sucA. Alternatively: 2-Oxoglutarate + Enzyme N6-(lipoyl)lysine <=> [Dihydrolipoyllysine-residue succinyltransferase] S-succinyldihydrolipoyllysine + CO2 (R01700, EC 1.2.4.2). Catalysed by 2-oxoglutarate dehydrogenase E1 component: sucA.
Step 5: [Dihydrolipoyllysine-residue succinyltransferase] S-succinyldihydrolipoyllysine => Succinyl-CoA + Enzyme N6-(dihydrolipoyl)lysine. Succinyl-CoA + Enzyme N6-(dihydrolipoyl)lysine <=> CoA + [Dihydrolipoyllysine-residue succinyltransferase] S-succinyldihydrolipoyllysine (R02570, EC 2.3.1.61). Catalysed by 2-oxoglutarate dehydrogenase E2 component (dihydrolipoamide succinyltransferase): sucB (BG90_3567).
Step 6: Enzyme N6-(dihydrolipoyl)lysine <=> Enzyme N6-(lipoyl)lysine. Enzyme N6-(dihydrolipoyl)lysine + NAD+ <=> Enzyme N6-(lipoyl)lysine + NADH + H+ (R07618, EC 1.8.1.4). Catalysed by dihydrolipoyl dehydrogenase: lpdA (BG90_2810), lpdA (BG90_3566), lpdA (BG90_3967).
Step 7: Succinyl-CoA <=> Succinate. ATP + Succinate + CoA <=> ADP + Orthophosphate + Succinyl-CoA (R00405, EC 6.2.1.5). Catalysed by succinyl-CoA synthetase alpha subunit: sucD (BG90_851); succinyl-CoA synthetase beta subunit: sucC (BG90_852). Alternatively: Succinyl-CoA + Acetate <=> Acetyl-CoA + Succinate (R10343, EC 2.8.3.18). Catalysed by succinyl-CoA:acetate CoA-transferase: BG90_5975.
Step 8: Succinate <=> Fumarate. Quinone + Succinate <=> Hydroquinone + Fumarate (R02164, EC 1.3.5.1). Catalysed by succinate dehydrogenase flavoprotein subunit: sdhA (BG90_4673); succinate dehydrogenase iron-sulfur subunit: BG90_4674; succinate dehydrogenase cytochrome b subunit: sdhC (BG90_4671); succinate dehydrogenase membrane anchor subunit: sdhD (BG90_4672).
Step 9: Fumarate <=> (S)-Malate. (S)-Malate <=> Fumarate + H2O (R01082, EC 4.2.1.2). Catalysed by fumarate hydratase, class I: BG90_6114; fumarate hydratase, class II: fumC (BG90_2620).
Step 10: (S)-Malate <=> Oxaloacetate. (S)-Malate + NAD+ <=> Oxaloacetate + NADH + H+ (R00342, EC 1.1.1.37). Catalysed by malate dehydrogenase: mdh (BG90_4669).

De novo purine biosynthesis, PRPP + glutamine => IMP (module M00048, complete in this genome):
Step 1: 5-Phospho-alpha-D-ribose 1-diphosphate + L-Glutamine <=> 5-Phosphoribosylamine. 5-Phosphoribosylamine + Diphosphate + L-Glutamate <=> L-Glutamine + 5-Phospho-alpha-D-ribose 1-diphosphate + H2O (R01072, EC 2.4.2.14). Catalysed by amidophosphoribosyltransferase: purF (BG90_4697).
Step 2: 5-Phosphoribosylamine <=> 5'-Phosphoribosylglycinamide. ATP + 5-Phosphoribosylamine + Glycine <=> ADP + Orthophosphate + 5'-Phosphoribosylglycinamide (R04144, EC 6.3.4.13). Catalysed by phosphoribosylamine---glycine ligase: purD (BG90_445).
Step 3: 5'-Phosphoribosylglycinamide <=> 5'-Phosphoribosyl-N-formylglycinamide. 10-Formyltetrahydrofolate + 5'-Phosphoribosylglycinamide <=> Tetrahydrofolate + 5'-Phosphoribosyl-N-formylglycinamide (R04325, EC 2.1.2.2). Catalysed by phosphoribosylglycinamide formyltransferase 1: purN (BG90_725). Alternatively: Formate + ATP + 5'-Phosphoribosylglycinamide <=> ADP + Orthophosphate + 5'-Phosphoribosyl-N-formylglycinamide (R06974, EC 6.3.1.21). Catalysed by phosphoribosylglycinamide formyltransferase 2: purT (BG90_482).
Step 4: 5'-Phosphoribosyl-N-formylglycinamide <=> 2-(Formamido)-N1-(5'-phosphoribosyl)acetamidine. ATP + 5'-Phosphoribosyl-N-formylglycinamide + L-Glutamine + H2O <=> ADP + Orthophosphate + 2-(Formamido)-N1-(5'-phosphoribosyl)acetamidine + L-Glutamate (R04463, EC 6.3.5.3). Catalysed by phosphoribosylformylglycinamidine synthase: purL (BG90_3107).
Step 5: 2-(Formamido)-N1-(5'-phosphoribosyl)acetamidine <=> Aminoimidazole ribotide. ATP + 2-(Formamido)-N1-(5'-phosphoribosyl)acetamidine <=> ADP + Orthophosphate + Aminoimidazole ribotide (R04208, EC 6.3.3.1). Catalysed by phosphoribosylformylglycinamidine cyclo-ligase: purM (BG90_2244).
Step 6: Aminoimidazole ribotide <=> 5-Carboxyamino-1-(5-phospho-D-ribosyl)imidazole. ATP + Aminoimidazole ribotide + HCO3- <=> ADP + Orthophosphate + 5-Carboxyamino-1-(5-phospho-D-ribosyl)imidazole (R07404, EC 6.3.4.18). Catalysed by 5-(carboxyamino)imidazole ribonucleotide synthase: purK (BG90_830).
Step 7: 5-Carboxyamino-1-(5-phospho-D-ribosyl)imidazole <=> 1-(5-Phospho-D-ribosyl)-5-amino-4-imidazolecarboxylate (R07405, EC 5.4.99.18). Catalysed by 5-(carboxyamino)imidazole ribonucleotide mutase: purE (BG90_831).
Step 8: 1-(5-Phospho-D-ribosyl)-5-amino-4-imidazolecarboxylate <=> 1-(5'-Phosphoribosyl)-5-amino-4-(N-succinocarboxamide)-imidazole. ATP + 1-(5-Phospho-D-ribosyl)-5-amino-4-imidazolecarboxylate + L-Aspartate <=> ADP + Orthophosphate + 1-(5'-Phosphoribosyl)-5-amino-4-(N-succinocarboxamide)-imidazole (R04591, EC 6.3.2.6). Catalysed by phosphoribosylaminoimidazole-succinocarboxamide synthase: purC (BG90_832).
Step 9: 1-(5'-Phosphoribosyl)-5-amino-4-(N-succinocarboxamide)-imidazole <=> 1-(5'-Phosphoribosyl)-5-amino-4-imidazolecarboxamide. 1-(5'-Phosphoribosyl)-5-amino-4-(N-succinocarboxamide)-imidazole <=> Fumarate + 1-(5'-Phosphoribosyl)-5-amino-4-imidazolecarboxamide (R04559, EC 4.3.2.2). Catalysed by adenylosuccinate lyase: purB (BG90_2143).
Step 10: 1-(5'-Phosphoribosyl)-5-amino-4-imidazolecarboxamide <=> 1-(5'-Phosphoribosyl)-5-formamido-4-imidazolecarboxamide. 10-Formyltetrahydrofolate + 1-(5'-Phosphoribosyl)-5-amino-4-imidazolecarboxamide <=> Tetrahydrofolate + 1-(5'-Phosphoribosyl)-5-formamido-4-imidazolecarboxamide (R04560, EC 2.1.2.3). Catalysed by phosphoribosylaminoimidazolecarboxamide formyltransferase / IMP cyclohydrolase: purH (BG90_2167).
Step 11: 1-(5'-Phosphoribosyl)-5-formamido-4-imidazolecarboxamide <=> IMP. IMP + H2O <=> 1-(5'-Phosphoribosyl)-5-formamido-4-imidazolecarboxamide (R01127, EC 3.5.4.10). Catalysed by phosphoribosylaminoimidazolecarboxamide formyltransferase / IMP cyclohydrolase: purH.

Pentose phosphate pathway (Pentose phosphate cycle) (module M00004, complete in this genome):
Step 1: beta-D-Glucose 6-phosphate <=> D-Glucono-1,5-lactone 6-phosphate. beta-D-Glucose 6-phosphate + NADP+ <=> D-Glucono-1,5-lactone 6-phosphate + NADPH + H+ (R02736, EC 1.1.1.363, 1.1.1.49). Catalysed by glucose-6-phosphate 1-dehydrogenase: zwf (BG90_2467). Alternatively: beta-D-Glucose 6-phosphate + NAD+ <=> D-Glucono-1,5-lactone 6-phosphate + NADH + H+ (R10907, EC 1.1.1.363). Catalysed by glucose-6-phosphate 1-dehydrogenase: zwf.
Step 2: D-Glucono-1,5-lactone 6-phosphate <=> 6-Phospho-D-gluconate. D-Glucono-1,5-lactone 6-phosphate + H2O <=> 6-Phospho-D-gluconate (R02035, EC 3.1.1.31). Catalysed by 6-phosphogluconolactonase: BG90_2466; 6-phosphogluconolactonase: BG90_485.
Step 3: 6-Phospho-D-gluconate <=> D-Ribulose 5-phosphate. 6-Phospho-D-gluconate + NADP+ <=> D-Ribulose 5-phosphate + CO2 + NADPH + H+ (R01528, EC 1.1.1.44). Catalysed by 6-phosphogluconate dehydrogenase: gnd (BG90_4644). Alternatively: 6-Phospho-D-gluconate + NAD+ <=> D-Ribulose 5-phosphate + CO2 + NADH + H+ (R10221, EC 1.1.1.343). Catalysed by 6-phosphogluconate dehydrogenase: gnd.
Step 4: D-Ribulose 5-phosphate <=> D-Xylulose 5-phosphate (R01529, EC 5.1.3.1). Catalysed by ribulose-phosphate 3-epimerase: rpe (BG90_1984).
